702439.159 (emmamglass/PATHGENN): Porphyrin and chlorophyll metabolism
Organism: Prevotella nigrescens F0103
12 reactions and 16 genes.
The model file names no subsystems; reactions are grouped by the subsystem or pathway that their identifiers have in BiGG, VMH, KEGG or MetaCyc, so a group may be only a fragment of its pathway.
Identifiers like pit:PIN17_A0650 are KEGG genes, often of other species, which seem to stand in for this genome's matching genes.

reaction | equation | compartment | EC | gene rule | PMID
Hydroxymethylbilane hydro-lyase(cyclizing) | Hydroxymethylbilane <-> UroporphyrinogenIII + H2O | cytosol | 4.2.1.75 | pit:PIN17_A0650 or ial:IALB_0540 | -
L-threonine-O-3-phosphate carboxy-lyase | L-Threonine phosphate + H+ -> (R)-1-Aminopropan-2-yl phosphate + CO2 | cytosol | 4.1.1.81 | lut:Lupro_03140 | -
S-Adenosyl-L-methionine:precorrin-3B C17-methyltransferase | Precorrin 3B + S-Adenosyl-L-methionine <-> Precorrin 4 + S-Adenosyl-homocysteine + 2 H+ | cytosol | 2.1.1.131 | ful:C4N20_15045 | -
precorrin-3B C17-methyltransferase | Cobalt-precorrin 3 + S-Adenosyl-L-methionine <-> Cobalt-precorrin 4 + S-Adenosyl-homocysteine + H+ | cytosol | 2.1.1.131 | ful:C4N20_15045 | -
S-Adenosyl-L-Methionine:Cobalt-Precorrin-5B (C1)-Methyltransferase | Cobalt-precorrin 5B + S-Adenosyl-L-methionine <-> Cobalt-precorrin 6 + S-Adenosyl-homocysteine + H+ | cytosol | 2.1.1.195 | pth:PTH_0951 or fpra:CG447_11805 | -
Hydrogenobyrinic-Acid-A,C-Diamide:Cobalt Cobalt-Ligase (Adp-Forming) | Co2+ + Hydrogenobyrinate diamide + H2O + ATP <-> Cob(II)yrinate diamide + ADP + Phosphate + 5 H+ | cytosol | 6.6.1.2 | pit:PIN17_0010 | -
ATP:cobinamide Cobeta-adenosyltransferase | Cobinamide + ATP <-> Triphosphate + Adenosyl cobinamide | cytosol | 2.5.1.17 | btho:Btheta7330_04032 or pit:PIN17_A0854 | -
ATP:cob(I)yrinic acid-a,c-diamide Cobeta-adenosyltransferase | Cob(I)yrinate diamide + ATP <-> Adenosyl cobyrinate diamide + Triphosphate | cytosol | 2.5.1.17 | btho:Btheta7330_04032 or pit:PIN17_A0854 | -
Atp:Cob(I)Alamin Co-Beta-Adenosyltransferase | Cbl + ATP <-> Calomide + Triphosphate | cytosol | 2.5.1.17 | btho:Btheta7330_04032 or pit:PIN17_A0854 | -
Magnesium-protoporphyrin IX chelatase | Mg + Protoporphyrin + H2O + ATP <-> Mg-protoporphyrin IX + ADP + Phosphate + 3 H+ | cytosol | 6.6.1.1 | mka:MK0192 or nbg:DV706_12170 or paut:Pdca_14000 | -
Coproporphyrinogen-Iii:S-Adenosyl-L-Methionine Oxidoreductase(Decarboxylating) | CoproporphyrinogenIII + 2 S-Adenosyl-L-methionine <-> ProtoporphyrinogenIX + 2 5'-Deoxyadenosine + 2 CO2 + 2 L-Methionine | cytosol | 1.3.98.3, 1.3.99.22 | vrm:44547418_00894 or asac:ATHSA_1782 or dys:G7050_03970 | -
Anaerobic Cobalt Chelatase | Sirohydrochlorin + Co2+ <-> Cobalt-precorrin 2 + 2 H+ | cytosol | 4.99.1.3 | kal:KALB_1452 | -

Genes: pit:PIN17_A0650, ial:IALB_0540, lut:Lupro_03140, ful:C4N20_15045, pth:PTH_0951, fpra:CG447_11805, pit:PIN17_0010, btho:Btheta7330_04032, pit:PIN17_A0854, mka:MK0192, nbg:DV706_12170, paut:Pdca_14000, vrm:44547418_00894, asac:ATHSA_1782, dys:G7050_03970, kal:KALB_1452